One subsystem of AGORA2 Streptococcus agalactiae GB00190, a genome-scale metabolic model of Streptococcus agalactiae GB00190, version 2.01: 11 reactions and 11 genes.

1. acetyl-CoA C-acyltransferase (butanoyl-CoA) (r), EC 2.3.1.16
   Acetyl-CoA + Butanoyl-CoA <-> 3-Oxohexanoyl-CoA + CoA  (cytosol)
   Genes: SAG0314_RS115295 or (WP_000796102.1 or SAG0314_RS115295)

2. acetyl-CoA C-acyltransferase (hexanoyl-CoA) (r), EC 2.3.1.16
   Acetyl-CoA + Hexanoyl-CoA (n-C6:0CoA) <-> 3-Oxooctanoyl-CoA + CoA  (cytosol)
   Genes: SAG0314_RS115295

3. acetyl-CoA C-acyltransferase (octanoyl-CoA) (r), EC 2.3.1.16
   Acetyl-CoA + Octanoyl-CoA (n-C8:0CoA) <-> 3-Oxodecanoyl-CoA + CoA  (cytosol)
   Genes: SAG0314_RS115295

4. acetyl-CoA C-acyltransferase (decanoyl-CoA) (r), EC 2.3.1.16
   Acetyl-CoA + Decanoyl-CoA (n-C10:0CoA) <-> 3-Oxododecanoyl-CoA + CoA  (cytosol)
   Genes: SAG0314_RS115295

5. acetyl-CoA C-acyltransferase (dodecanoyl-CoA) (r), EC 2.3.1.16
   Acetyl-CoA + Dodecanoyl-CoA (n-C12:0CoA) <-> 3-Oxotetradecanoyl-CoA + CoA  (cytosol)
   Genes: SAG0314_RS115295

6. acetyl-CoA C-acyltransferase (tetradecanoyl-CoA) (r), EC 2.3.1.16
   Acetyl-CoA + Tetradecanoyl-CoA (n-C14:0CoA) <-> 3-oxopalmitoyl-CoA(4-) + CoA  (cytosol)
   Genes: SAG0314_RS115295

7. Acetyl Coenzyme A Acp Transacylase, EC 2.3.1.38
   acyl carrier protein + Acetyl-CoA <-> Acetyl-ACP + CoA  (cytosol)
   Genes: SAG0314_RS119300 and (SAG0314_RS118815 or SAG0314_RS119325)

8. (3S)-3-Hydroxyacyl-CoA:NAD+ oxidoreductase
   (S)-3-Hydroxyacyl-CoA + NAD+ <-> 3-Oxoacyl-CoA + H+ + NADH  (cytosol)
   Genes: SAG0314_RS112105

9. (S)-3-Hydroxybutanoyl-CoA:NADP+ oxidoreductase
   3-Hydroxybutanoyl-CoA + NADP+ <-> Acetoacetyl-CoA + 2 H+ + NADPH  (cytosol)
   Genes: SAG0314_RS112105 or WP_000153119.1

10. Malonyl Coenzyme A-Acp Transacylase, EC 2.3.1.85
   acyl carrier protein + Malonyl-CoA <-> CoA + Malonyl-[acyl-carrier protein]  (cytosol)
   Genes: SAG0314_RS119315 or WP_001044784.1

11. Palmitoyl-CoA:retinol O-acyltransferase
   O2 + Palmitoyl-CoA (n-C16:0CoA) + All-trans-Retinol -> Retinyl Palmitate + CoA + H2O  (cytosol)
   Genes: SAG0314_RS116895 or WP_032455489.1

Genes: SAG0314_RS115295, WP_000796102.1, SAG0314_RS119300, SAG0314_RS118815, SAG0314_RS119325, SAG0314_RS112105, WP_000153119.1, SAG0314_RS119315, WP_001044784.1, SAG0314_RS116895, WP_032455489.1

Subsystem: Fatty acid oxidation